De Novo Triacylglycerol Biosynthesis TG(10:0/12:0/i-22:0) (SMP0108573, PW109615)

Organism: Bos taurus
Category: Metabolite Pathway / Metabolic
Propagated by homology from SMP0031733

Description
A triglyceride (TG, triacylglycerol, TAG, or triacylglyceride) is an ester derived from glycerol and three fatty acids. Triglycerides are the main constituents of body fat in humans and other animals, as well as vegetable fat. They are also present in the blood to enable the bidirectional transference of adipose fat and blood glucose from the liver, and are a major component of human skin oils (Wikipedia). De novo biosynthesis of triglycerides is also known as the phosphatidic acid pathway, and it is mainly associated with the liver and adipose tissue. All membrane-localized enzymes are coloured dark green in the image. First, dihydroxyacetone phosphate (or glycerone phosphate) from glycolysis is used by the cytosolic enzyme glycerol-3-phosphate dehydrogenase [NAD(+)] to synthesize sn-glycerol 3-phosphate. Second, the mitochondrial outer membrane enzyme glycerol-3-phosphate acyltransferase esterifies an acyl-group to the sn-1 position of sn-glycerol 3-phosphate to form 1-acyl-sn-glycerol 3-phosphate (lysophosphatidic acid or LPA). The next three steps are localized to the endoplasmic reticulum membrane. The enzyme 1-acyl-sn-glycerol-3-phosphate acyltransferase converts LPA into phosphatidic acid (1,2-diacyl-sn-glycerol 3-phosphate) by esterifying an acyl-group to the sn-2 position of the glycerol backbone. Next, magnesium-dependent phosphatidate phosphatase catalyzes the conversion of phosphatidic acid into diacylglycerol. Last, the enzyme diacylglycerol O-acyltransferase synthesizes triacylglycerol from diacylglycerol and a fatty acyl-CoA.

Proteins
Glycerol-3-phosphate dehydrogenase [NAD(+)], cytoplasmic (GPD1, Q5EA88); Dihydroxyacetone phosphate acyltransferase (GNPAT, A4IF87); Lipin 1 (LPIN1, E1BPE8); Diacylglycerol O-acyltransferase 1 (DGAT1, Q8MK44); 1-acyl-sn-glycerol-3-phosphate acyltransferase alpha (AGPAT1, Q95JH2)

Metabolites
Coenzyme A; DG(10:0/12:0/0:0); Decanoyl-CoA; Dihydroxyacetone phosphate; Glycerol 3-phosphate; Hydrogen Ion; Isodocosanoyl-CoA; LPA(10:0/0:0); Lauroyl-CoA; NAD; NADH; PA(10:0/12:0); Phosphate; TG(10:0/12:0/i-22:0); Water

Steps
1. NADH + Dihydroxyacetone phosphate + Hydrogen Ion => NAD + Glycerol 3-phosphate; catalysed by Glycerol-3-phosphate dehydrogenase [NAD(+)], cytoplasmic (GPD1)
2. Decanoyl-CoA + Glycerol 3-phosphate => Coenzyme A + LPA(10:0/0:0); catalysed by Dihydroxyacetone phosphate acyltransferase (GNPAT)
3. Transport: LPA(10:0/0:0) [Mitochondrial Outer Membrane] => LPA(10:0/0:0) [Endoplasmic Reticulum Membrane]
4. Lauroyl-CoA + LPA(10:0/0:0) => Coenzyme A + PA(10:0/12:0); catalysed by 1-acyl-sn-glycerol-3-phosphate acyltransferase alpha (AGPAT1)
5. PA(10:0/12:0) + Water => DG(10:0/12:0/0:0) + Phosphate; catalysed by Lipin 1 (LPIN1)
6. DG(10:0/12:0/0:0) + Isodocosanoyl-CoA => Coenzyme A + TG(10:0/12:0/i-22:0); catalysed by Diacylglycerol O-acyltransferase 1 (DGAT1)

Linked pathways
Glycolysis via Dihydroxyacetone phosphate

References
PMID 8944226, PMID 16305752, PMID 11860120, PMID 19393038, PMID 11827942, PMID 12077321